AGORA2 Bacillus cereus BAG3O 2: Pentose and glucuronate interconversions
Organism: Bacillus cereus BAG3O 2
12 reactions and 26 genes.

1. L-arabinitol:NADP oxidoreductase (ABTOXy), EC 1.1.1.21
   L-arabinitol + Nicotinamide adenine dinucleotide phosphate <-> L-arabinose + proton + Nicotinamide adenine dinucleotide phosphate - reduced  (cytosol)
   Genes: IE1_RS02415 or IE1_RS07280 or IE1_RS26665

2. L-arabinose isomerase (ARAI), EC 5.3.1.4
   L-arabinose <-> L-Ribulose  (cytosol)
   Genes: WP_000138689.1 or IE1_RS13130 or IE1_RS27880

3. 2-dehydro-3-deoxygluconokinase (DDGLK), EC 2.7.1.178, 2.7.1.45
   2-Dehydro-3-deoxy-D-gluconate + ATP -> 2-Dehydro-3-deoxy-D-gluconate 6-phosphate + ADP + proton  (cytosol)
   Genes: IE1_RS24090

4. D ribose aldose ketose isomerase (DRIBI)
   D-ribose <-> D-ribulose  (cytosol)
   Genes: IE1_RS21615

5. L-Galactono-1,4-lactone:oxygen 3-oxidoreductase (GLACOR)
   L-Galactono-1,4-lactone + O2 <-> L-ascorbate + Hydrogen peroxide + proton  (cytosol)
   Genes: WP_001228111.1 or WP_000860357.1

6. D-Galactono-1,4-lactone hydroxyacylhydrolase (GLHAH)
   gamma-D-Galactonolactone + Water <-> D-Galactonate + proton  (cytosol)
   Genes: WP_001254072.1

7. ATP:D-galacturonate 1-phosphotransferase (GLRNTPT)
   ATP + D-Galacturonate <-> ADP + D-Galacturonate 1-phosphate  (cytosol)
   Genes: WP_000106112.1 or IE1_RS12720 or IE1_RS12045 or WP_001080551.1 or WP_000537078.1 or IE1_RS13015

8. ATP:D-ribulose-5-phosphate 1-phosphotransferase (PRKIN), EC 2.7.1.19
   ATP + D-ribulose 5-phosphate(2-) <-> ADP + proton + D-Ribulose 1,5-bisphosphate  (cytosol)
   Genes: WP_000359533.1

9. L-ribulose-5-phosphate 3-epimerase (RB5PE), EC 5.1.3.22, 5.-.-.-
   L-Ribulose 5-phosphate <-> L-Xylulose 5-phosphate  (cytosol)
   Genes: 1053182.3.1669_38.peg

10. UDP galactose:undecaprenyl-phosphate galactose phosphotransferase (UCPGPT)
   Undecaprenyl phosphate + UDP-D-galactose(2-) <-> alpha-D-Galactosyl-diphosphoundecaprenol + UMP  (cytosol)
   Genes: IE1_RS19940 or IE1_RS01490

11. UDPglucoseNAD+ oxidoreductase (UDPGDr), EC 1.1.1.22
   Water + 2 Nicotinamide adenine dinucleotide + UDPglucose <-> 3 proton + 2 Nicotinamide adenine dinucleotide - reduced + UDP-D-glucuronate  (cytosol)
   Genes: WP_000704915.1 or IE1_RS25330 or IE1_RS01880

12. xylose isomerase (XYLI1), EC 5.3.1.5
   aldehydo-D-xylose <-> D-xylulose  (cytosol)
   Genes: WP_000103658.1 or IE1_RS03270

Genes: IE1_RS02415, IE1_RS07280, IE1_RS26665, WP_000138689.1, IE1_RS13130, IE1_RS27880, IE1_RS24090, IE1_RS21615, WP_001228111.1, WP_000860357.1, WP_001254072.1, WP_000106112.1, IE1_RS12720, IE1_RS12045, WP_001080551.1, WP_000537078.1, IE1_RS13015, WP_000359533.1, 1053182.3.1669_38.peg, IE1_RS19940, IE1_RS01490, WP_000704915.1, IE1_RS25330, IE1_RS01880, WP_000103658.1, IE1_RS03270